One subsystem of Path2Models BMID000000142384, a genome-scale metabolic model of Eubacterium rectale DSM 17629: 31 reactions and 26 genes.
The model assigns no subsystems; reactions are grouped by the KEGG pathway of their KEGG reaction, so a group may be only a fragment of its pathway. Arrows are two-way because the pipeline did not curate directions.

1. D-fructose-1,6-bisphosphate D-glyceraldehyde-3-phosphate-lyase (glycerone-phosphate-forming), EC 4.1.2.13
   D-fructofuranose 1,6-bisphosphate(4-) ⇌ D-glyceraldehyde 3-phosphate + glycerone phosphate  (intracellular)
   Genes: EUR_03210

2. D-glyceraldehyde-3-phosphate:NAD+ oxidoreductase (phosphorylating), EC 1.2.1.12, 1.2.1.13, 1.2.1.59
   H(+) + NADH(2-) + 3-phosphonato-D-glyceroyl phosphate(4-) ⇌ D-glyceraldehyde 3-phosphate + NAD(+) + phosphate  (intracellular)
   Genes: EUR_09400

3. D-glyceraldehyde-3-phosphate aldose-ketose-isomerase, EC 5.3.1.1
   glycerone phosphate ⇌ D-glyceraldehyde 3-phosphate  (intracellular)
   Genes: EUR_09380

4. D-glyceraldehyde-3-phosphate:NADP+ oxidoreductase (phosphorylating), EC 1.2.1.13, 1.2.1.59
   H(+) + 3-phosphonato-D-glyceroyl phosphate(4-) + NADPH ⇌ NADP(+) + D-glyceraldehyde 3-phosphate + phosphate  (intracellular)
   Genes: EUR_09400

5. (S)-Lactate:NAD+ oxidoreductase, EC 1.1.1.27
   H(+) + NADH(2-) + pyruvate ⇌ (S)-lactate + NAD(+)  (intracellular)
   Genes: EUR_27930

6. ATP:D-fructose-6-phosphate 1-phosphotransferase, EC 2.7.1.11
   H(+) + D-fructofuranose 1,6-bisphosphate(4-) + ADP ⇌ ATP + beta-D-fructofuranose 6-phosphate(2-)  (intracellular)
   Genes: EUR_20890 or EUR_28010 or EUR_32140 or EUR_10000 or EUR_19720

7. D-Fructose-1,6-bisphosphate 1-phosphohydrolase, EC 3.1.3.11
   H2O + D-fructofuranose 1,6-bisphosphate(4-) ⇌ beta-D-fructofuranose 6-phosphate(2-) + phosphate  (intracellular)
   Genes: EUR_10000 or EUR_19720 or EUR_20890 or EUR_28010 or EUR_32140

8. alpha-D-Glucose 6-phosphate ketol-isomerase, EC 5.3.1.9
   beta-D-fructofuranose 6-phosphate(2-) ⇌ alpha-D-glucose 6-phosphate(2-)  (intracellular)
   Genes: EUR_31320

9. alpha-D-Glucose 1-phosphate 1,6-phosphomutase, EC 5.4.2.10, 5.4.2.2, 5.4.2.5, 5.4.2.6, 5.4.2.8
   alpha-D-glucose 6-phosphate(2-) ⇌ alpha-D-glucose 1-phosphate(2-)  (intracellular)
   Genes: EUR_25390

10. alpha-D-Glucose 6-phosphate ketol-isomerase, EC 5.1.3.15, 5.3.1.9
   alpha-D-glucose 6-phosphate(2-) ⇌ beta-D-glucose 6-phosphate(2-)  (intracellular)
   Genes: EUR_31320

11. D-glucose-6-phosphate aldose-ketose-isomerase, EC 5.3.1.9
   beta-D-fructofuranose 6-phosphate(2-) ⇌ beta-D-glucose 6-phosphate(2-)  (intracellular)
   Genes: EUR_31320

12. ATP:beta-D-glucose 6-phosphotransferase, EC 2.7.1.1, 2.7.1.2
   H(+) + beta-D-glucose 6-phosphate(2-) + ADP ⇌ beta-D-glucose + ATP  (intracellular)
   Genes: EUR_08420

13. D-glucose 1-epimerase, EC 5.1.3.3
   beta-D-glucose ⇌ alpha-D-glucose  (intracellular)
   Genes: EUR_00110

14. ATP:alpha-D-glucose 6-phosphotransferase, EC 2.7.1.1, 2.7.1.2
   H(+) + alpha-D-glucose 6-phosphate(2-) + ADP ⇌ ATP + alpha-D-glucose  (intracellular)
   Genes: EUR_08420

15. alpha-D-Glucose 6-phosphate phosphohydrolase, EC 3.1.3.9
   H2O + alpha-D-glucose 6-phosphate(2-) ⇌ phosphate + alpha-D-glucose  (intracellular)
   Genes: EUR_08420

16. Polyphosphate:D-glucose 6-phosphotransferase, EC 2.7.1.63
   an oligophosphate + alpha-D-glucose ⇌ an oligophosphate + alpha-D-glucose 6-phosphate(2-)  (intracellular)
   Genes: EUR_08420

17. Polyphosphate:D-glucose 6-phosphotransferase, EC 2.7.1.63
   beta-D-glucose + an oligophosphate ⇌ an oligophosphate + beta-D-glucose 6-phosphate(2-)  (intracellular)
   Genes: EUR_08420

18. Arbutin 6-phosphate glucohydrolase, EC 3.2.1.86
   H2O + arbutin 6-phosphate ⇌ hydroquinone + beta-D-glucose 6-phosphate(2-)  (intracellular)
   Genes: EUR_32540

19. Salicin 6-phosphate glucohydrolase, EC 3.2.1.86
   H2O + salicin-6-phosphate ⇌ salicyl alcohol + beta-D-glucose 6-phosphate(2-)  (intracellular)
   Genes: EUR_32540

20. ADP:D-glucose 6-phosphotransferase, EC 2.7.1.147
   H(+) + AMP + beta-D-glucose 6-phosphate(2-) ⇌ beta-D-glucose + ADP  (intracellular)
   Genes: EUR_08420

21. ADP:D-glucose 6-phosphotransferase, EC 2.7.1.147
   H(+) + AMP + alpha-D-glucose 6-phosphate(2-) ⇌ ADP + alpha-D-glucose  (intracellular)
   Genes: EUR_08420

22. ADP:D-fructose-6-phosphate 1-phosphotransferase, EC 2.7.1.146
   H(+) + AMP + D-fructofuranose 1,6-bisphosphate(4-) ⇌ ADP + beta-D-fructofuranose 6-phosphate(2-)  (intracellular)
   Genes: EUR_10000 or EUR_19720 or EUR_20890 or EUR_28010 or EUR_32140

23. ATP:3-phospho-D-glycerate 1-phosphotransferase, EC 2.7.2.3
   3-phosphonato-D-glyceroyl phosphate(4-) + ADP ⇌ 3-phospho-D-glycerate + ATP  (intracellular)
   Genes: EUR_09390

24. 2-Phospho-D-glycerate 2,3-phosphomutase, EC 5.4.2.1, 5.4.2.4
   3-phospho-D-glycerate ⇌ 2-phospho-D-glycerate  (intracellular)
   Genes: EUR_02560 or EUR_05880 or EUR_09370

25. 2-phospho-D-glycerate hydro-lyase (phosphoenolpyruvate-forming), EC 4.2.1.11
   H2O + phosphoenolpyruvate ⇌ 2-phospho-D-glycerate  (intracellular)
   Genes: EUR_24550

26. ATP:pyruvate 2-O-phosphotransferase, EC 2.7.1.40
   pyruvate + ATP ⇌ H(+) + ADP + phosphoenolpyruvate  (intracellular)
   Genes: EUR_05860

27. ATP:oxaloacetate carboxy-lyase (transphosphorylating;phosphoenolpyruvate-forming), EC 4.1.1.49
   CO(2) + ADP + phosphoenolpyruvate ⇌ ATP + oxaloacetate  (intracellular)
   Genes: EUR_16600

28. GTP:oxaloacetate carboxy-lyase (adding GTP;phosphoenolpyruvate-forming), EC 4.1.1.32
   H(+) + oxaloacetate + GTP ⇌ CO(2) + GDP(2-) + phosphoenolpyruvate  (intracellular)
   Genes: EUR_16600

29. pyruvate:thiamin diphosphate acetaldehydetransferase (decarboxylating), EC 1.2.4.1, 2.2.1.6, 4.1.1.1
   H(+) + H(+) + pyruvate + Thiamine diphosphate ⇌ CO(2) + 2-Hydroxyethyl-ThPP  (intracellular)
   Genes: EUR_14720 or EUR_16590 or EUR_22740

30. pyruvate:ferredoxin 2-oxidoreductase (CoA-acetylating), EC 1.2.7.-, 1.2.7.1
   H(+) + CO(2) + reduced ferredoxin + acetyl-CoA(4-) ⇌ CoA + oxidized ferredoxin + pyruvate  (intracellular)
   Genes: EUR_01190 or EUR_09880

31. ITP:oxaloacetate carboxy-lyase (adding ITP; phosphoenolpyruvate-forming), EC 4.1.1.32, 4.1.1.49
   H(+) + CO(2) + phosphoenolpyruvate + IDP ⇌ ITP(3-) + oxaloacetate  (intracellular)
   Genes: EUR_16600

Subsystem: Glycolysis / Gluconeogenesis